KBase model GCF_000195995.1: Oxidative Phosphorylation
Organism: Salmonella enterica subsp. enterica serovar Typhi str. CT18
22 reactions and 63 genes.
The model file names no subsystems; reactions are grouped by the subsystem or pathway that their identifiers have in BiGG, VMH, KEGG or MetaCyc, so a group may be only a fragment of its pathway.

1. hydrogenase (ubiquinone-8: 2 protons) (rxn10118_c0), EC 1.18.99.1
   2 H+ [cytosol] + H2 [cytosol] + Ubiquinone-8 [cytosol] -> 2 H+ [extracellular space] + Ubiquinol-8 [cytosol]
   Genes: (STY1914 and STY3318 and STY3321 and STY1523) or (STY2974 and STY1915 and STY0392 and STY0786 and STY2969 and STY2971 and STY2972 and STY2973 and STY1526 and STY1919 and STY2970)

2. succinate dehyrdogenase (rxn10126_c0)
   FADH2 + Ubiquinone-8 -> FAD + H+ + Ubiquinol-8  (cytosol)
   Genes: (STY0777 and STY4702 and STY0778 and STY4703) or STY0775 or STY0776

3. Glucose dehydrogenase (ubiquinone-8 as acceptor) (rxn10116_c0)
   H2O [cytosol] + D-Glucose [cytosol] + Ubiquinone-8 [extracellular space] -> H+ [cytosol] + GLCN [cytosol] + Ubiquinol-8 [extracellular space]
   Genes: STY0894 or STY0191

4. NAD(P) transhydrogenase (rxn10125_c0), EC 1.6.1.1
   NADH [cytosol] + NADP [cytosol] + 2 H+ [extracellular space] <-> NAD [cytosol] + NADPH [cytosol] + 2 H+ [cytosol]
   Genes: (STY1588 and STY1589) or STY3748

5. lactate oxidation (rxn08792_c0), EC 1.1.2.3
   L-Lactate + Ubiquinone-8 -> Pyruvate + Ubiquinol-8  (cytosol)
   Genes: STY4102

6. formate dehydrogenase (quinone-8: 2 protons) (rxn10114_c0), EC 1.2.2.1
   Formate [cytosol] + 3 H+ [cytosol] + Ubiquinone-8 [cytosol] -> CO2 [cytosol] + 2 H+ [extracellular space] + Ubiquinol-8 [cytosol]
   Genes: STY3841 and STY3842 and STY4484 and STY3839

7. Trimethylamine N-oxide reductase (demethylmenaquinol 8) (rxn10128_c0)
   H+ [cytosol] + (CH3)3NO [cytosol] + 2-Demethylmenaquinol 8 [extracellular space] <-> H2O [cytosol] + (CH3)3N [cytosol] + 2-Demethylmenaquinone 8 [extracellular space]
   Genes: STY3956

8. Trimethylamine N-oxide reductase (menaquinol 8) (rxn09313_c0)
   H+ + (CH3)3NO + Menaquinol 8 <-> H2O + (CH3)3N + Menaquinone 8  (cytosol)
   Genes: STY2773 and STY0964 and STY0962 and STY2774 and STY4508

9. Trimethylamine N-oxide reductase (demethylmenaquinol 8) (rxn09315_c0)
   H+ + (CH3)3NO + 2-Demethylmenaquinol 8 <-> H2O + (CH3)3N + 2-Demethylmenaquinone 8  (cytosol)
   Genes: STY2773 and STY0964 and STY0962 and STY2774 and STY4508

10. Trimethylamine N-oxide reductase (menaquinol 8) (rxn10127_c0)
   H+ [cytosol] + (CH3)3NO [cytosol] + Menaquinol 8 [extracellular space] <-> H2O [cytosol] + (CH3)3N [cytosol] + Menaquinone 8 [extracellular space]
   Genes: STY3956

11. quinone reductase (rxn08976_c0), EC 1.6.5.2, 1.6.5.3
   NADH + H+ + 2-Demethylmenaquinone 8 -> NAD + 2-Demethylmenaquinol 8  (cytosol)
   Genes: STY1251

12. Dimethyl sulfoxide reductase (Demethylmenaquinol 8) (rxn08356_c0)
   DMSO + 2-Demethylmenaquinol 8 <-> H2O + Methyl sulfide + 2-Demethylmenaquinone 8  (cytosol)
   Genes: STY2773 and STY0964 and STY0962 and STY2774 and STY4508

13. Dimethyl sulfoxide reductase (Menaquinol 8) (rxn08354_c0)
   DMSO + Menaquinol 8 <-> H2O + Methyl sulfide + Menaquinone 8  (cytosol)
   Genes: STY2773 and STY0964 and STY0962 and STY2774 and STY4508

14. NADH dehydrogenase (menaquinone-8 & 0 protons) (rxn08971_c0), EC 1.6.5.3
   NADH + H+ + Menaquinone 8 -> NAD + Menaquinol 8  (cytosol)
   Genes: STY1251

15. Nitrate reductase (Menaquinol-8) (rxn10121_c0)
   2 H+ [cytosol] + Nitrate [cytosol] + Menaquinol 8 [cytosol] <-> H2O [cytosol] + 2 H+ [extracellular space] + Nitrite [cytosol] + Menaquinone 8 [cytosol]
   Genes: STY4322 or (STY1290 and STY1288 and STY1291 and STY1487 and STY1488 and STY1486 and STY1289 and STY1485) or STY2485

16. glycerol-3-phosphate dehydrogenase (menaquinone-8) (rxn08557_c0), EC 1.1.99.5
   Glycerol-3-phosphate + Menaquinone 8 -> Glycerone-phosphate + Menaquinol 8  (cytosol)
   Genes: STY4277 or (STY2513 and STY2514)

17. cytochrome oxidase bd (menaquinol-8: 2 protons) (rxn10806_c0)
   0.5 O2 [cytosol] + 2 H+ [cytosol] + Menaquinol 8 [cytosol] -> H2O [cytosol] + 2 H+ [extracellular space] + Menaquinone 8 [cytosol]
   Genes: STY0485 or (STY0392 and STY0786 and STY1919) or STY0483 or (STY0787 and STY0393 and STY1921) or STY0775 or STY0482 or STY0484

18. L-Lactate dehydrogenase (menaquinone) (rxn08793_c0), EC 1.1.2.3
   L-Lactate + Menaquinone 8 -> Pyruvate + Menaquinol 8  (cytosol)
   Genes: STY4102

19. Hydrogenase (menaquinone8: 2 protons) (rxn10119_c0), EC 1.18.99.1
   2 H+ [cytosol] + H2 [cytosol] + Menaquinone 8 [cytosol] -> 2 H+ [extracellular space] + Menaquinol 8 [cytosol]
   Genes: STY1914 and STY3318 and STY3321 and STY1523

20. Hydrogenase (Demethylmenaquinone-8: 2 protons) (rxn10117_c0), EC 1.18.99.1
   2 H+ [cytosol] + H2 [cytosol] + 2-Demethylmenaquinone 8 [cytosol] -> 2 H+ [extracellular space] + 2-Demethylmenaquinol 8 [cytosol]
   Genes: STY1914 and STY3318 and STY3321 and STY1523

21. Nitrate reductase (Ubiquinol-8) (rxn10120_c0), EC 1.7.99.4
   2 H+ [cytosol] + Nitrate [cytosol] + Ubiquinol-8 [cytosol] -> H2O [cytosol] + 2 H+ [extracellular space] + Nitrite [cytosol] + Ubiquinone-8 [cytosol]
   Genes: (STY1290 and STY1288 and STY1291 and STY1487 and STY1488 and STY1486 and STY1289 and STY1485) or STY2485 or (STY2484 and STY2483 and STY2482 and STY2481)

22. crotonobetainyl-CoA: carnitine CoA transferase (rxn08257_c0)
   crotonobetaine + Carnitinyl-CoA -> Carnitine + crotonobetainyl-CoA  (cytosol)
   Genes: STY0082